MetaCyc:seleno-amino acid biosynthesis (plants) in Arabidopsis thaliana
Subsystem of Model Exported from COBRA Toolbox (emilpaulitz/PCM), a genome-scale metabolic model of Arabidopsis thaliana. It holds 3 reactions and 4 genes.

reaction | equation | compartment | EC | gene rule | PMID
acetyl-CoA:L-serine O-acetyltransferase | [FA0705] CoA 2:0 [Acetyl coenzyme A] + Serine => Coenzyme A + O-Acetyl-L-serine | chloroplast | 2.3.1.30 | Lj3g3v2400830.1 | -
O3-Acetyl-L-serine acetate-lyase (adding hydrogen sulfide) | O-Acetyl-L-serine + Hydrogen selenide => Acetate + H+, proton + L-Selenocysteine | chloroplast | 2.5.1.47 | Lj1g3v4012900.2 or Lj4g3v0510180.1 | -
selenocystathionine L-homocysteine-lyase (deaminating) | H2O, water + L-Selenocystathionine => Ammonia + Pyruvate + Selenohomocysteine | chloroplast | 4.4.1.13 | CBL [At3g57050] | -

Genes: Lj3g3v2400830.1, Lj1g3v4012900.2, Lj4g3v0510180.1, CBL